Lipopolysaccharide biosynthesis in an organism or community that the file does not name
Subsystem of Model Exported from COBRA Toolbox (ashi198/GSMM_internship), a genome-scale metabolic model of an organism or community that the file does not name. It holds 36 reactions and 23 genes.

- Orthophosphate + 3-Deoxy-D-manno-octulosonate 8-phosphate <-> H2O + Phosphoenolpyruvate + D-Arabinose 5-phosphate in the unknownCompartment1. phosphoenolpyruvate:D-arabinose-5-phosphate C-(1-carboxyvinyl)transferase (phosphate-hydrolysing, 2-carboxy-2-oxoethyl-forming);, encoded by WP_017106310.1. Included by getKEGGModelForOrganism (using HMMs)
- D-Arabinose 5-phosphate <-> D-Ribulose 5-phosphate in the unknownCompartment1. D-arabinose-5-phosphate aldose-ketose-isomerase, encoded by WP_065104180.1. Included by getKEGGModelForOrganism (using HMMs)
- H2O + 3-Deoxy-D-manno-octulosonate 8-phosphate <-> Orthophosphate + 3-Deoxy-D-manno-octulosonate in the unknownCompartment1. 3-Deoxy-D-manno-octulosonate-8-phosphate 8-phosphohydrolase, encoded by WP_017107771.1. Included by getKEGGModelForOrganism (using HMMs)
- CTP + 3-Deoxy-D-manno-octulosonate <-> Diphosphate + CMP-3-deoxy-D-manno-octulosonate in the unknownCompartment1. CTP:3-deoxy-D-manno-octulosonate cytidylyltransferase, encoded by WP_017109945.1. Included by getKEGGModelForOrganism (using HMMs)
- CMP-3-deoxy-D-manno-octulosonate + 2,3,2'3'-Tetrakis(3-hydroxytetradecanoyl)-D-glucosaminyl-1,6-beta-D-glucosamine 1,4'-bisphosphate <-> CMP + 3-Deoxy-D-manno-octulosonyl-lipid IV(A) in the unknownCompartment1. CMP-3-deoxy-D-manno-oct-2-ulosonate:lipid IVA 3-deoxy-D-manno-oct-2-ulosonate transferase, encoded by WP_102295366.1. Included by getKEGGModelForOrganism (using HMMs)
- CMP-3-deoxy-D-manno-octulosonate + 3-Deoxy-D-manno-octulosonyl-lipid IV(A) <-> CMP + KDO2-lipid IVA in the unknownCompartment1. CMP-3-deoxy-D-manno-oct-2-ulosonate:(KDO)-lipid IVA 3-deoxy-D-manno-oct-2-ulosonate transferase, encoded by WP_102295366.1. Included by getKEGGModelForOrganism (using HMMs)
- Dodecanoyl-[acyl-carrier protein] + KDO2-lipid IVA <-> Acyl-carrier protein + Lauroyl-KDO2-lipid IV(A) in the unknownCompartment1. dodecanoyl-[acyl-carrier protein]:KDO2-lipid-IVA O-dodecanoyltransferase, encoded by WP_029223319.1. Included by getKEGGModelForOrganism (using HMMs)
- (3R)-3-Hydroxytetradecanoyl-[acyl-carrier protein] + UDP-3-O-(3-hydroxytetradecanoyl)-D-glucosamine <-> Acyl-carrier protein + UDP-2,3-bis(3-hydroxytetradecanoyl)glucosamine in the unknownCompartment1. (3R)-3-hydroxymyristoyl-[acyl-carrier protein]:UDP-3-O-[(3R)-3-hydroxymyristoyl]-alpha-D-glucosamine N-acetyltransferase, encoded by WP_102297078.1. Included by getKEGGModelForOrganism (using HMMs)
- UDP-N-acetyl-alpha-D-glucosamine + (3R)-3-Hydroxytetradecanoyl-[acyl-carrier protein] <-> Acyl-carrier protein + UDP-3-O-(3-hydroxytetradecanoyl)-N-acetylglucosamine in the unknownCompartment1. (R)-3-Hydroxytetradecanoly-[acyl-carrier-protein]:UDP-N-acetyl-glucosamine 3-O-(3-hydroxytetradecanoyl)transferase, encoded by WP_017107191.1. Included by getKEGGModelForOrganism (using HMMs)
- Tetradecanoyl-[acp] + Lauroyl-KDO2-lipid IV(A) <-> Acyl-carrier protein + KDO2-lipid A in the unknownCompartment1. tetradecanoyl-[acyl-carrier protein]:dodecanoyl-KDO2-lipid IV(A) O-tetradecanoyltransferase, encoded by WP_102295373.1. Included by getKEGGModelForOrganism (using HMMs)
- Octadecanoyl-[acyl-carrier protein] + H. pylori KDO2-lipid IVA <-> Acyl-carrier protein + Stearoyl-KDO2-lipid IVA in the unknownCompartment1. octadecanoyl-[acyl-carrier protein]:KDO2-lipid-IVA O-octadecanoyltransferase, encoded by WP_029223319.1. Included by getKEGGModelForOrganism (using HMMs)
- KDO2-lipid A + Undecaprenyl phosphate alpha-L-Ara4N -> di-trans,poly-cis-Undecaprenyl phosphate + alpha-Kdo-(2->4)-alpha-Kdo-(2->6)-[4-P-L-Ara4N]-lipid A in the unknownCompartment1. 4-amino-4-deoxy-alpha-L-arabinopyranosyl ditrans,octacis-undecaprenyl phosphate:KDO2-lipid A 4-amino-4-deoxy-alpha-L-arabinopyranosyltransferase, encoded by WP_102295769.1. Included by getKEGGModelForOrganism (using HMMs)
- Phosphatidylethanolamine + KDO2-lipid A -> 1,2-Diacyl-sn-glycerol + PEtN-KDO2-lipid A in the unknownCompartment1. phosphatidylethanolamine:KDO2-lipid-A 7''-O-ethanolaminephosphotransferase, encoded by WP_102299926.1. Included by getKEGGModelForOrganism (using HMMs)
- Phosphatidylethanolamine + KDO2-lipid A -> Diacylglycerol + Kdo2-lipid A 1-(2-aminoethyl diphosphate) in the unknownCompartment1. phosphatidylethanolamine:Kdo2-lipid-A ethanolaminephosphotransferase, encoded by WP_102299926.1. Included by getKEGGModelForOrganism (using HMMs)
- Phosphatidylethanolamine + 1-Dephospho-KDO2-lipid A <-> Diacylglycerol + 1-PEtN-KDO2-lipid A in the unknownCompartment1. phosphatidylethanolamine:1-dephospho-KDO2-lipid-A ethanolaminephosphotransferase, encoded by WP_102299926.1. Included by getKEGGModelForOrganism (using HMMs)
- Phosphatidylethanolamine + Kdo2-lipid A 1-(2-aminoethyl diphosphate) -> Diacylglycerol + Kdo2-lipid A 1,4'-bis(2-aminoethyl diphosphate) in the unknownCompartment1. phosphatidylethanolamine:Kdo2-lipid-A-1-(2-aminoethyl diphosphate) ethanolaminephosphotransferase, encoded by WP_102299926.1. Included by getKEGGModelForOrganism (using HMMs)
- H2O + KDO2-lipid A -> 3'-O-Deacylated KDO2-lipid A + (R)-3-(Tetradecanoyloxy)tetradecanoic acid in the unknownCompartment1. KDO2-lipid-A acyloxyacylhydrolase, encoded by WP_102295234.1. Included by getKEGGModelForOrganism (using HMMs)
- H2O + UDP-3-O-(3-hydroxytetradecanoyl)-N-acetylglucosamine <-> Acetate + UDP-3-O-(3-hydroxytetradecanoyl)-D-glucosamine in the unknownCompartment1. UDP-3-O-[(3R)-3-hydroxymyristoyl]-N-acetylglucosamine amidohydrolase, encoded by WP_017090514.1. Included by getKEGGModelForOrganism (using HMMs)
- H2O + UDP-2,3-bis(3-hydroxytetradecanoyl)glucosamine <-> UMP + Lipid X in the unknownCompartment1. UDP-2,3-bis[(3R)-3-hydroxymyristoyl]-alpha-D-glucosamine 2,3-bis[(3R)-3-hydroxymyristoyl]-beta-D-glucosaminyl 1-phosphate phosphohydrolase, encoded by WP_102299532.1. Included by getKEGGModelForOrganism (using HMMs)
- UDP-2,3-bis(3-hydroxytetradecanoyl)glucosamine + Lipid X <-> UDP + Lipid A disaccharide in the unknownCompartment1. UDP-2,3-bis(3-hydroxytetradecanoyl)glucosamine:2,3-bis-(3-hydroxytetradecanoyl)-alpha-D-glucosaminyl-1-phosphate 2,3-bis(3-hydroxytetradecanoyl)-glucosaminyltransferase, encoded by WP_102297081.1. Included by getKEGGModelForOrganism (using HMMs)
- ATP + Lipid A disaccharide <-> ADP + 2,3,2'3'-Tetrakis(3-hydroxytetradecanoyl)-D-glucosaminyl-1,6-beta-D-glucosamine 1,4'-bisphosphate in the unknownCompartment1. ATP:2,3,2',3'-tetrakis(3-hydroxytetradecanoyl)-D-glucosaminyl-beta-D-1,6-glucosaminyl-alpha-phosphate 4-O'-phosphotransferase, encoded by WP_102300259.1. Included by getKEGGModelForOrganism (using HMMs)
- 2,3,2'3'-Tetrakis(3-hydroxytetradecanoyl)-D-glucosaminyl-1,6-beta-D-glucosamine 1,4'-bisphosphate + Undecaprenyl phosphate alpha-L-Ara4N -> di-trans,poly-cis-Undecaprenyl phosphate + Lipid IIA in the unknownCompartment1. 4-amino-4-deoxy-alpha-L-arabinopyranosyl ditrans,octacis-undecaprenyl phosphate:lipid IVA 4-amino-4-deoxy-beta-L-arabinopyranosyltransferase, encoded by WP_102295769.1. Included by getKEGGModelForOrganism (using HMMs)
- KDO2-lipid IVA + Hexadecenoyl-[acyl-carrier protein] -> Acyl-carrier protein + (9Z)-Hexadec-9-enoyl-KDO2-lipid IV(A) in the unknownCompartment1. (9Z)-hexadec-9-enoyl-[acyl-carrier protein]:KDO2-lipid IVA O-palmitoleoyltransferase, encoded by WP_029223319.1. Included by getKEGGModelForOrganism (using HMMs)
- Tetradecanoyl-[acp] + (9Z)-Hexadec-9-enoyl-KDO2-lipid IV(A) -> Acyl-carrier protein + Palmitoleoyl-myristoyl-KDO2-lipid A in the unknownCompartment1. tetradecanoyl-[acyl-carrier protein]:(9Z)-hexadec-9-enoyl-KDO2-lipid IVA O-tetradecanoyltransferase, encoded by WP_102295373.1. Included by getKEGGModelForOrganism (using HMMs)
- ATP + 3-Deoxy-D-manno-octulosonyl-lipid IV(A) -> ADP + 4-O-Phospho-alpha-Kdo-(2->6)-lipid IVA in the unknownCompartment1. ATP:(KDO)-lipid IVA 3-deoxy-alpha-D-manno-oct-2-ulopyranose 4-phosphotransferase, encoded by WP_102295342.1. Included by getKEGGModelForOrganism (using HMMs)
- CMP-3-deoxy-D-manno-octulosonate + 3-Deoxy-D-manno-octulosonyl-lipid IV(A) (G11161) <-> CMP + Di[3-deoxy-D-manno-octulosonyl]-lipid IV(A) in the unknownCompartment1. 3-deoxy-D-manno-octulosonic acid transferase, encoded by WP_102295366.1. Included by getKEGGModelForOrganism (using HMMs)
- Sedoheptulose 7-phosphate <-> D-glycero-beta-D-manno-Heptose 7-phosphate in the unknownCompartment1. D-glycero-beta-D-manno-heptose-7-phosphate aldose-ketose-isomerase, encoded by WP_017063379.1 or WP_010434705.1. Included by getKEGGModelForOrganism (using HMMs)
- ATP + D-glycero-beta-D-manno-Heptose 7-phosphate <-> ADP + D-glycero-beta-D-manno-Heptose 1,7-bisphosphate in the unknownCompartment1. ATP:D-glycero-beta-D-manno-heptose 7-phosphate 1-phosphotransferase, encoded by WP_102298418.1. Included by getKEGGModelForOrganism (using HMMs)
- H2O + D-glycero-beta-D-manno-Heptose 1,7-bisphosphate <-> Orthophosphate + D-glycero-beta-D-manno-Heptose 1-phosphate in the unknownCompartment1. D-glycero-beta-D-manno-heptose 1,7-bisphosphate 7-phosphohydrolase, encoded by WP_017110402.1. Included by getKEGGModelForOrganism (using HMMs)
- ATP + D-glycero-beta-D-manno-Heptose 1-phosphate <-> Diphosphate + ADP-D-glycero-beta-D-manno-heptose in the unknownCompartment1. ATP:D-glycero-beta-D-manno-heptose 1-phosphate adenylyltransferase, encoded by WP_102298418.1. Included by getKEGGModelForOrganism (using HMMs)
- ADP-D-glycero-beta-D-manno-heptose <-> ADP-L-glycero-beta-D-manno-heptose in the unknownCompartment1. ADP-D-glycero-D-manno-heptose 6-epimerase, encoded by WP_102295376.1. Included by getKEGGModelForOrganism (using HMMs)
- Sedoheptulose 7-phosphate <-> D-glycero-alpha-D-manno-Heptose 7-phosphate in the unknownCompartment1. D-glycero-alpha-D-manno-heptose 7-phosphate aldose-ketose-isomerase, encoded by WP_017063379.1 or WP_010434705.1. Included by getKEGGModelForOrganism (using HMMs)
- H2O + D-glycero-alpha-D-manno-Heptose 1,7-bisphosphate <-> Orthophosphate + D-glycero-alpha-D-manno-Heptose 1-phosphate in the unknownCompartment1. D-glycero-alpha-D-manno-heptose 1,7-bisphosphate 7-phosphohydrolase, encoded by WP_017110402.1. Included by getKEGGModelForOrganism (using HMMs)
- GTP + D-glycero-alpha-D-manno-Heptose 1-phosphate <-> Diphosphate + GDP-D-glycero-alpha-D-manno-heptose in the unknownCompartment1. GTP:D-glycero-alpha-D-manno-heptose 1-phosphate guanylyltransferase, encoded by WP_102295359.1. Included by getKEGGModelForOrganism (using HMMs)
- H2O + 4'-Dephosphorylated 1-PEtN-KDO-lipid A <-> H. pylori KDO-lipid A + (R)-3-(Tetradecanoyloxy)hexadecanoic acid in the unknownCompartment1. 4'-dephosphorylated-1-PEtN-KDO-lipid-A acyloxyacylhydrolase, encoded by WP_102295234.1. Included by getKEGGModelForOrganism (using HMMs)
- Undecaprenyl phosphate alpha-L-Ara4N + Lipid IVB -> di-trans,poly-cis-Undecaprenyl phosphate + Lipid IIB in the unknownCompartment1. 4-amino-4-deoxy-alpha-L-arabinopyranosyl ditrans,octacis-undecaprenyl phosphate:lipid IVB 4-amino-4-deoxy-L-arabinopyranosyltransferase, encoded by WP_102295769.1. Included by getKEGGModelForOrganism (using HMMs)

Genes: WP_065104180.1, WP_017106310.1, WP_017107771.1, WP_017109945.1, WP_102299532.1, WP_102297078.1, WP_017107191.1, WP_017090514.1, WP_102297081.1, WP_102300259.1, WP_102295366.1, WP_102295373.1, WP_029223319.1, WP_102295376.1, WP_102298418.1, WP_017063379.1, WP_010434705.1, WP_017110402.1, WP_102295342.1, WP_102295359.1, WP_102295769.1, WP_102299926.1, WP_102295234.1